AGORA2 Escherichia coli DEC9A: Bile acid metabolism
Organism: Escherichia coli DEC9A
6 reactions and 2 genes.

- Cholate + NAD+ <-> 3alpha,12alpha-Dihydroxy-7-oxo-5beta-cholanate + H+ + NADH in the cytosol. 7-alpha-hydroxysteroid dehydrogenase, no gene assigned.
- Cholate [periplasm] + NAD+ [cytosol] <-> 3alpha,12alpha-Dihydroxy-7-oxo-5beta-cholanate [periplasm] + H+ [cytosol] + NADH [cytosol]. 7-alpha hydroxysteroid dehydrogenase, NAD+ dependent, cholate specific, periplasmatic, no gene assigned.
- chenodeoxycholate [periplasm] + NAD+ [cytosol] <-> 7-Dehydrochenodeoxycholate [periplasm] + H+ [cytosol] + NADH [cytosol]. 7-alpha hydroxysteroid dehydrogenase, NAD+ dependent, chenodeoxycholate specific, periplasmatic, no gene assigned.
- Glycodeoxycholic Acid + H2O -> deoxycholic acid + Glycine + H+ in the periplasm. Glycodeoxycholate hydrolysis by bile salt hydrolase (EC 3.5.1.24), periplasmatic, no gene assigned.
- 3alpha,7alpha,12alpha,24-Tetrahydroxy-5beta-cholestanoyl-CoA + NAD+ <-> 3alpha,7alpha,12alpha-trihydroxy-24-oxo-5beta-cholestan-26-oyl-CoA(4-) + H+ + NADH in the cytosol. rxn03289, encoded by BF03_RS11675 or BF03_RS04300.
- H2O + Taurodeoxycholic acid -> deoxycholic acid + Taurine in the periplasm. Taurodeoxycholate hydrolysis by bile salt hydrolase (EC 3.5.1.24), periplasmatic, no gene assigned.

Genes: BF03_RS11675, BF03_RS04300